Pathway: Metabolic pathways - Mycobacteroides salmoniphilum (part 2 of 8)
KEGG pathway msal01100
Organism: Mycobacteroides salmoniphilum (Prokaryotes > Bacteria > Actinomycetota > Mycobacteroides)
Derived from the reference map by orthology, which does not show that the pathway is active here.

De novo purine biosynthesis, PRPP + glutamine => IMP (module M00048, complete in this genome)
1. 5-Phospho-alpha-D-ribose 1-diphosphate + L-Glutamine <=> 5-Phosphoribosylamine. 5-Phosphoribosylamine + Diphosphate + L-Glutamate <=> L-Glutamine + 5-Phospho-alpha-D-ribose 1-diphosphate + H2O (R01072, EC 2.4.2.14). Catalysed by amidophosphoribosyltransferase: purF (DSM43276_00630).
2. 5-Phosphoribosylamine <=> 5'-Phosphoribosylglycinamide. ATP + 5-Phosphoribosylamine + Glycine <=> ADP + Orthophosphate + 5'-Phosphoribosylglycinamide (R04144, EC 6.3.4.13). Catalysed by phosphoribosylamine---glycine ligase: purD (DSM43276_00596).
3. 5'-Phosphoribosylglycinamide <=> 5'-Phosphoribosyl-N-formylglycinamide. 10-Formyltetrahydrofolate + 5'-Phosphoribosylglycinamide <=> Tetrahydrofolate + 5'-Phosphoribosyl-N-formylglycinamide (R04325, EC 2.1.2.2). Catalysed by phosphoribosylglycinamide formyltransferase 1: purN (DSM43276_00937). Alternatively: Formate + ATP + 5'-Phosphoribosylglycinamide <=> ADP + Orthophosphate + 5'-Phosphoribosyl-N-formylglycinamide (R06974, EC 6.3.1.21). Catalysed by phosphoribosylglycinamide formyltransferase 2: purT_1 (DSM43276_01059), purT_2 (DSM43276_04133).
4. 5'-Phosphoribosyl-N-formylglycinamide <=> 2-(Formamido)-N1-(5'-phosphoribosyl)acetamidine. ATP + 5'-Phosphoribosyl-N-formylglycinamide + L-Glutamine + H2O <=> ADP + Orthophosphate + 2-(Formamido)-N1-(5'-phosphoribosyl)acetamidine + L-Glutamate (R04463, EC 6.3.5.3). Catalysed by phosphoribosylformylglycinamidine synthase subunit PurS: DSM43276_00614; phosphoribosylformylglycinamidine synthase subunit PurQ / glutaminase: purQ (DSM43276_00615); phosphoribosylformylglycinamidine synthase subunit PurL: purL (DSM43276_00624).
5. 2-(Formamido)-N1-(5'-phosphoribosyl)acetamidine <=> Aminoimidazole ribotide. ATP + 2-(Formamido)-N1-(5'-phosphoribosyl)acetamidine <=> ADP + Orthophosphate + Aminoimidazole ribotide (R04208, EC 6.3.3.1). Catalysed by phosphoribosylformylglycinamidine cyclo-ligase: purM (DSM43276_00645).
6. Aminoimidazole ribotide <=> 5-Carboxyamino-1-(5-phospho-D-ribosyl)imidazole. ATP + Aminoimidazole ribotide + HCO3- <=> ADP + Orthophosphate + 5-Carboxyamino-1-(5-phospho-D-ribosyl)imidazole (R07404, EC 6.3.4.18). Catalysed by 5-(carboxyamino)imidazole ribonucleotide synthase: purK (DSM43276_03415).
7. 5-Carboxyamino-1-(5-phospho-D-ribosyl)imidazole <=> 1-(5-Phospho-D-ribosyl)-5-amino-4-imidazolecarboxylate (R07405, EC 5.4.99.18). Catalysed by 5-(carboxyamino)imidazole ribonucleotide mutase: purE (DSM43276_03414).
8. 1-(5-Phospho-D-ribosyl)-5-amino-4-imidazolecarboxylate <=> 1-(5'-Phosphoribosyl)-5-amino-4-(N-succinocarboxamide)-imidazole. ATP + 1-(5-Phospho-D-ribosyl)-5-amino-4-imidazolecarboxylate + L-Aspartate <=> ADP + Orthophosphate + 1-(5'-Phosphoribosyl)-5-amino-4-(N-succinocarboxamide)-imidazole (R04591, EC 6.3.2.6). Catalysed by phosphoribosylaminoimidazole-succinocarboxamide synthase: purC (DSM43276_00604).
9. 1-(5'-Phosphoribosyl)-5-amino-4-(N-succinocarboxamide)-imidazole <=> 1-(5'-Phosphoribosyl)-5-amino-4-imidazolecarboxamide. 1-(5'-Phosphoribosyl)-5-amino-4-(N-succinocarboxamide)-imidazole <=> Fumarate + 1-(5'-Phosphoribosyl)-5-amino-4-imidazolecarboxamide (R04559, EC 4.3.2.2). Catalysed by adenylosuccinate lyase: purB (DSM43276_00602).
10. 1-(5'-Phosphoribosyl)-5-amino-4-imidazolecarboxamide <=> 1-(5'-Phosphoribosyl)-5-formamido-4-imidazolecarboxamide. 10-Formyltetrahydrofolate + 1-(5'-Phosphoribosyl)-5-amino-4-imidazolecarboxamide <=> Tetrahydrofolate + 1-(5'-Phosphoribosyl)-5-formamido-4-imidazolecarboxamide (R04560, EC 2.1.2.3). Catalysed by phosphoribosylaminoimidazolecarboxamide formyltransferase / IMP cyclohydrolase: purH (DSM43276_00938).
11. 1-(5'-Phosphoribosyl)-5-formamido-4-imidazolecarboxamide <=> IMP. IMP + H2O <=> 1-(5'-Phosphoribosyl)-5-formamido-4-imidazolecarboxamide (R01127, EC 3.5.4.10). Catalysed by phosphoribosylaminoimidazolecarboxamide formyltransferase / IMP cyclohydrolase: purH.

Pentose phosphate pathway (Pentose phosphate cycle) (module M00004, complete in this genome)
1. beta-D-Glucose 6-phosphate <=> D-Glucono-1,5-lactone 6-phosphate. beta-D-Glucose 6-phosphate + NADP+ <=> D-Glucono-1,5-lactone 6-phosphate + NADPH + H+ (R02736, EC 1.1.1.363, 1.1.1.49). Catalysed by glucose-6-phosphate 1-dehydrogenase: zwf (DSM43276_02468). Alternatively: beta-D-Glucose 6-phosphate + NAD+ <=> D-Glucono-1,5-lactone 6-phosphate + NADH + H+ (R10907, EC 1.1.1.363). Catalysed by glucose-6-phosphate 1-dehydrogenase: zwf.
2. D-Glucono-1,5-lactone 6-phosphate <=> 6-Phospho-D-gluconate. D-Glucono-1,5-lactone 6-phosphate + H2O <=> 6-Phospho-D-gluconate (R02035, EC 3.1.1.31). Catalysed by 6-phosphogluconolactonase: pgl (DSM43276_02470).
3. 6-Phospho-D-gluconate <=> D-Ribulose 5-phosphate. 6-Phospho-D-gluconate + NADP+ <=> D-Ribulose 5-phosphate + CO2 + NADPH + H+ (R01528, EC 1.1.1.44). Catalysed by 6-phosphogluconate dehydrogenase: gntZ (DSM43276_00003), gndA (DSM43276_02132). Alternatively: 6-Phospho-D-gluconate + NAD+ <=> D-Ribulose 5-phosphate + CO2 + NADH + H+ (R10221, EC 1.1.1.343). Catalysed by 6-phosphogluconate dehydrogenase: gntZ, gndA.
4. D-Ribulose 5-phosphate <=> D-Xylulose 5-phosphate (R01529, EC 5.1.3.1). Catalysed by ribulose-phosphate 3-epimerase: rpe (DSM43276_02506).
5. From the product of step 3: D-Ribulose 5-phosphate <=> D-Ribose 5-phosphate. D-Ribose 5-phosphate <=> D-Ribulose 5-phosphate (R01056, EC 5.3.1.6). Catalysed by ribose 5-phosphate isomerase B: rpiB (DSM43276_01436).
6. D-Ribose 5-phosphate + D-Xylulose 5-phosphate <=> Sedoheptulose 7-phosphate + D-Glyceraldehyde 3-phosphate. Sedoheptulose 7-phosphate + D-Glyceraldehyde 3-phosphate <=> D-Ribose 5-phosphate + D-Xylulose 5-phosphate (R01641, EC 2.2.1.1). Catalysed by transketolase: tkt (DSM43276_02466).
7. Sedoheptulose 7-phosphate + D-Glyceraldehyde 3-phosphate <=> D-Erythrose 4-phosphate + D-Fructose 6-phosphate (R08575, EC 2.2.1.2). Catalysed by transaldolase: tal (DSM43276_02467).
8. D-Erythrose 4-phosphate + D-Xylulose 5-phosphate <=> D-Fructose 6-phosphate + D-Glyceraldehyde 3-phosphate. D-Fructose 6-phosphate + D-Glyceraldehyde 3-phosphate <=> D-Erythrose 4-phosphate + D-Xylulose 5-phosphate (R01067, EC 2.2.1.1). Catalysed by transketolase: tkt.
9. D-Fructose 6-phosphate <=> alpha-D-Glucose 6-phosphate. alpha-D-Glucose 6-phosphate <=> D-Fructose 6-phosphate (R13199, EC 5.3.1.9). Catalysed by glucose-6-phosphate isomerase: pgi (DSM43276_00925).
10. alpha-D-Glucose 6-phosphate <=> beta-D-Glucose 6-phosphate (R02739, EC 5.3.1.9). Catalysed by glucose-6-phosphate isomerase: pgi.

Valine/isoleucine biosynthesis, pyruvate => valine / 2-oxobutanoate => isoleucine (module M00019, complete in this genome)
1. Pyruvate <=> (S)-2-Acetolactate. (S)-2-Acetolactate + CO2 <=> 2 Pyruvate (R00226, EC 2.2.1.6). Catalysed by acetolactate synthase I/II/III large subunit: ilvG (DSM43276_01880), ilvB1 (DSM43276_03114), alsS (DSM43276_03287); acetolactate synthase I/III small subunit: ilvH (DSM43276_03113).
2. (S)-2-Acetolactate <=> 3-Hydroxy-3-methyl-2-oxobutanoic acid (R05071, EC 1.1.1.86). Catalysed by ketol-acid reductoisomerase: ilvC (DSM43276_03112).
3. 3-Hydroxy-3-methyl-2-oxobutanoic acid => (R)-2,3-Dihydroxy-3-methylbutanoate. (R)-2,3-Dihydroxy-3-methylbutanoate + NADP+ <=> 3-Hydroxy-3-methyl-2-oxobutanoic acid + NADPH + H+ (R04440, EC 1.1.1.86). Catalysed by ketol-acid reductoisomerase: ilvC.
Alternative to steps 2-3: (S)-2-Acetolactate => (R)-2,3-Dihydroxy-3-methylbutanoate. (R)-2,3-Dihydroxy-3-methylbutanoate + NADP+ <=> (S)-2-Acetolactate + NADPH + H+ (R04439, EC 1.1.1.86). Catalysed by ketol-acid reductoisomerase: ilvC.
4. (R)-2,3-Dihydroxy-3-methylbutanoate <=> 3-Methyl-2-oxobutanoic acid. (R)-2,3-Dihydroxy-3-methylbutanoate <=> 3-Methyl-2-oxobutanoic acid + H2O (R04441, EC 4.2.1.9). Catalysed by dihydroxy-acid dehydratase: ilvD (DSM43276_04386).
5. 3-Methyl-2-oxobutanoic acid <=> L-Valine. L-Valine + 2-Oxoglutarate <=> 3-Methyl-2-oxobutanoic acid + L-Glutamate (R01214, EC 2.6.1.42). Catalysed by branched-chain amino acid aminotransferase: ilvE (DSM43276_01744).
6. New starting compound: 2-Oxobutanoate <=> (S)-2-Aceto-2-hydroxybutanoate. Pyruvate + 2-Oxobutanoate <=> (S)-2-Aceto-2-hydroxybutanoate + CO2 (R08648, EC 2.2.1.6). Catalysed by acetolactate synthase I/II/III large subunit: ilvG, ilvB1, alsS; acetolactate synthase I/III small subunit: ilvH.
7. (S)-2-Aceto-2-hydroxybutanoate <=> (R)-3-Hydroxy-3-methyl-2-oxopentanoate (R05069, EC 1.1.1.86). Catalysed by ketol-acid reductoisomerase: ilvC.
8. (R)-3-Hydroxy-3-methyl-2-oxopentanoate => (R)-2,3-Dihydroxy-3-methylpentanoate. (R)-2,3-Dihydroxy-3-methylpentanoate + NADP+ <=> (R)-3-Hydroxy-3-methyl-2-oxopentanoate + NADPH + H+ (R05068, EC 1.1.1.86). Catalysed by ketol-acid reductoisomerase: ilvC.
9. (R)-2,3-Dihydroxy-3-methylpentanoate <=> (S)-3-Methyl-2-oxopentanoic acid. (R)-2,3-Dihydroxy-3-methylpentanoate <=> (S)-3-Methyl-2-oxopentanoic acid + H2O (R05070, EC 4.2.1.9). Catalysed by dihydroxy-acid dehydratase: ilvD.
10. (S)-3-Methyl-2-oxopentanoic acid <=> L-Isoleucine. L-Isoleucine + 2-Oxoglutarate <=> (S)-3-Methyl-2-oxopentanoic acid + L-Glutamate (R02199, EC 2.6.1.42). Catalysed by branched-chain amino acid aminotransferase: ilvE.

Histidine biosynthesis, PRPP => histidine (module M00026, complete in this genome)
1. 5-Phospho-alpha-D-ribose 1-diphosphate <=> 1-(5-Phospho-D-ribosyl)-ATP. 1-(5-Phospho-D-ribosyl)-ATP + Diphosphate <=> ATP + 5-Phospho-alpha-D-ribose 1-diphosphate (R01071, EC 2.4.2.17). Catalysed by ATP phosphoribosyltransferase: hisG (DSM43276_01846).
2. 1-(5-Phospho-D-ribosyl)-ATP <=> Phosphoribosyl-AMP. 1-(5-Phospho-D-ribosyl)-ATP + H2O <=> Phosphoribosyl-AMP + Diphosphate (R04035, EC 3.6.1.31). Catalysed by phosphoribosyl-ATP pyrophosphohydrolase: hisE (DSM43276_01845).
3. Phosphoribosyl-AMP <=> 5-(5-Phospho-D-ribosylaminoformimino)-1-(5-phosphoribosyl)-imidazole-4-carboxamide. Phosphoribosyl-AMP + H2O <=> 5-(5-Phospho-D-ribosylaminoformimino)-1-(5-phosphoribosyl)-imidazole-4-carboxamide (R04037, EC 3.5.4.19). Catalysed by phosphoribosyl-AMP cyclohydrolase: hisI (DSM43276_02355).
4. 5-(5-Phospho-D-ribosylaminoformimino)-1-(5-phosphoribosyl)-imidazole-4-carboxamide <=> N-(5'-Phospho-D-1'-ribulosylformimino)-5-amino-1-(5''-phospho-D-ribosyl)-4-imidazolecarboxamide (R04640, EC 5.3.1.16). Catalysed by phosphoribosyl isomerase A: priA_1 (DSM43276_02358).
5. N-(5'-Phospho-D-1'-ribulosylformimino)-5-amino-1-(5''-phospho-D-ribosyl)-4-imidazolecarboxamide <=> D-erythro-1-(Imidazol-4-yl)glycerol 3-phosphate. N-(5'-Phospho-D-1'-ribulosylformimino)-5-amino-1-(5''-phospho-D-ribosyl)-4-imidazolecarboxamide + L-Glutamine <=> D-erythro-1-(Imidazol-4-yl)glycerol 3-phosphate + 1-(5'-Phosphoribosyl)-5-amino-4-imidazolecarboxamide + L-Glutamate (R04558, EC 4.3.2.10). Catalysed by imidazole glycerol-phosphate synthase subunit HisF: hisF (DSM43276_02356); imidazole glycerol-phosphate synthase subunit HisH: hisH (DSM43276_02359).
6. D-erythro-1-(Imidazol-4-yl)glycerol 3-phosphate <=> 3-(Imidazol-4-yl)-2-oxopropyl phosphate. D-erythro-1-(Imidazol-4-yl)glycerol 3-phosphate <=> 3-(Imidazol-4-yl)-2-oxopropyl phosphate + H2O (R03457, EC 4.2.1.19). Catalysed by imidazoleglycerol-phosphate dehydratase: hisB (DSM43276_02360).
7. 3-(Imidazol-4-yl)-2-oxopropyl phosphate <=> L-Histidinol phosphate. L-Histidinol phosphate + 2-Oxoglutarate <=> 3-(Imidazol-4-yl)-2-oxopropyl phosphate + L-Glutamate (R03243, EC 2.6.1.9). Catalysed by histidinol-phosphate aminotransferase: pat_1 (DSM43276_00196), cobD (DSM43276_01697), pat_2 (DSM43276_01883), hisC (DSM43276_02361).
8. L-Histidinol phosphate <=> L-Histidinol. L-Histidinol phosphate + H2O <=> L-Histidinol + Orthophosphate (R03013, EC 3.1.3.15). Catalysed by histidinol-phosphatase: hisN (DSM43276_03308).
9. L-Histidinol <=> L-Histidinal. L-Histidinol + NAD+ <=> L-Histidinal + NADH + H+ (R03012, EC 1.1.1.23). Catalysed by histidinol dehydrogenase: hisD (DSM43276_02362).
10. L-Histidinal <=> L-Histidine. L-Histidinal + H2O + NAD+ <=> L-Histidine + NADH + H+ (R01163, EC 1.1.1.23). Catalysed by histidinol dehydrogenase: hisD.

Glycolysis (Embden-Meyerhof pathway), glucose => pyruvate (module M00001, complete in this genome)
1. alpha-D-Glucose <=> alpha-D-Glucose 6-phosphate. Polyphosphate + alpha-D-Glucose <=> Polyphosphate + alpha-D-Glucose 6-phosphate (R02189, EC 2.7.1.63). Catalysed by polyphosphate glucokinase: ppgK (DSM43276_02788).
2. alpha-D-Glucose 6-phosphate <=> D-Fructose 6-phosphate. Reaction R13199 (pgi), as in step 9 of module M00004.
3. D-Fructose 6-phosphate <=> D-Fructose 1,6-bisphosphate. ATP + D-Fructose 6-phosphate <=> ADP + D-Fructose 1,6-bisphosphate (R00756, EC 2.7.1.11). Catalysed by ATP-dependent phosphofructokinase / diphosphate-dependent phosphofructokinase: pfkA (DSM43276_03127).
4. D-Fructose 1,6-bisphosphate <=> Glycerone phosphate + D-Glyceraldehyde 3-phosphate (R01068, EC 4.1.2.13). Catalysed by fructose-bisphosphate aldolase, class II: fba (DSM43276_04144).
5. Glycerone phosphate <=> D-Glyceraldehyde 3-phosphate. D-Glyceraldehyde 3-phosphate <=> Glycerone phosphate (R01015, EC 5.3.1.1). Catalysed by triosephosphate isomerase (TIM): tpiA (DSM43276_02475).
6. D-Glyceraldehyde 3-phosphate <=> 3-Phospho-D-glyceroyl phosphate. D-Glyceraldehyde 3-phosphate + Orthophosphate + NAD+ <=> 3-Phospho-D-glyceroyl phosphate + NADH + H+ (R01061, EC 1.2.1.12). Catalysed by glyceraldehyde 3-phosphate dehydrogenase (phosphorylating): gapA (DSM43276_02477).
7. 3-Phospho-D-glyceroyl phosphate <=> 3-Phospho-D-glycerate. ATP + 3-Phospho-D-glycerate <=> ADP + 3-Phospho-D-glyceroyl phosphate (R01512, EC 2.7.2.3). Catalysed by phosphoglycerate kinase: pgk (DSM43276_02476).
8. 3-Phospho-D-glycerate <=> 2-Phospho-D-glycerate. 2-Phospho-D-glycerate <=> 3-Phospho-D-glycerate (R01518, EC 5.4.2.11). Catalysed by 2,3-bisphosphoglycerate-dependent phosphoglycerate mutase: gpmA (DSM43276_03869).
9. 2-Phospho-D-glycerate <=> Phosphoenolpyruvate. 2-Phospho-D-glycerate <=> Phosphoenolpyruvate + H2O (R00658, EC 4.2.1.11). Catalysed by enolase 1/2/3: eno_1 (DSM43276_00262), eno_2 (DSM43276_01021).
10. Phosphoenolpyruvate <=> Pyruvate. ATP + Pyruvate <=> ADP + Phosphoenolpyruvate (R00200, EC 2.7.1.40). Catalysed by pyruvate kinase: pyk (DSM43276_02341).

Lysine biosynthesis, succinyl-DAP pathway, aspartate => lysine (module M00016, complete in this genome)
1. L-Aspartate <=> 4-Phospho-L-aspartate. ATP + L-Aspartate <=> ADP + 4-Phospho-L-aspartate (R00480, EC 2.7.2.4). Catalysed by aspartate kinase: ask (DSM43276_00292).
2. 4-Phospho-L-aspartate <=> L-Aspartate 4-semialdehyde. L-Aspartate 4-semialdehyde + Orthophosphate + NADP+ <=> 4-Phospho-L-aspartate + NADPH + H+ (R02291, EC 1.2.1.11). Catalysed by aspartate-semialdehyde dehydrogenase: asd (DSM43276_00293).
3. L-Aspartate 4-semialdehyde <=> (2S,4S)-4-Hydroxy-2,3,4,5-tetrahydrodipicolinate. L-Aspartate 4-semialdehyde + Pyruvate <=> (2S,4S)-4-Hydroxy-2,3,4,5-tetrahydrodipicolinate + H2O (R10147, EC 4.3.3.7). Catalysed by 4-hydroxy-tetrahydrodipicolinate synthase: dapA_1 (DSM43276_00921), dapA_2 (DSM43276_02872).
4. (2S,4S)-4-Hydroxy-2,3,4,5-tetrahydrodipicolinate <=> 2,3,4,5-Tetrahydrodipicolinate. 2,3,4,5-Tetrahydrodipicolinate + NAD+ + H2O <=> (2S,4S)-4-Hydroxy-2,3,4,5-tetrahydrodipicolinate + NADH + H+ (R04198, EC 1.17.1.8). Catalysed by 4-hydroxy-tetrahydrodipicolinate reductase: DSM43276_00644, dapB (DSM43276_02884). Alternatively: 2,3,4,5-Tetrahydrodipicolinate + NADP+ + H2O <=> (2S,4S)-4-Hydroxy-2,3,4,5-tetrahydrodipicolinate + NADPH + H+ (R04199, EC 1.17.1.8). Catalysed by 4-hydroxy-tetrahydrodipicolinate reductase: DSM43276_00644, dapB.
5. 2,3,4,5-Tetrahydrodipicolinate <=> N-Succinyl-2-L-amino-6-oxoheptanedioate. Succinyl-CoA + 2,3,4,5-Tetrahydrodipicolinate + H2O <=> CoA + N-Succinyl-2-L-amino-6-oxoheptanedioate (R04365, EC 2.3.1.117). Catalysed by 2,3,4,5-tetrahydropyridine-2,6-dicarboxylate N-succinyltransferase: dapD (DSM43276_01200).
6. N-Succinyl-2-L-amino-6-oxoheptanedioate <=> N-Succinyl-LL-2,6-diaminoheptanedioate. N-Succinyl-LL-2,6-diaminoheptanedioate + 2-Oxoglutarate <=> N-Succinyl-2-L-amino-6-oxoheptanedioate + L-Glutamate (R04475, EC 2.6.1.17). Catalysed by acetylornithine/N-succinyldiaminopimelate aminotransferase: argD_2 (DSM43276_02059); N-succinyldiaminopimelate aminotransferase: dapC (DSM43276_00711).
7. N-Succinyl-LL-2,6-diaminoheptanedioate <=> LL-2,6-Diaminoheptanedioate. N-Succinyl-LL-2,6-diaminoheptanedioate + H2O <=> Succinate + LL-2,6-Diaminoheptanedioate (R02734, EC 3.5.1.18). Catalysed by succinyl-diaminopimelate desuccinylase: dapE_1 (DSM43276_01201).
8. LL-2,6-Diaminoheptanedioate <=> meso-2,6-Diaminoheptanedioate (R02735, EC 5.1.1.7). Catalysed by diaminopimelate epimerase: dapF (DSM43276_02824).
9. meso-2,6-Diaminoheptanedioate <=> L-Lysine. meso-2,6-Diaminoheptanedioate <=> L-Lysine + CO2 (R00451, EC 4.1.1.20). Catalysed by diaminopimelate decarboxylase: lysA_1 (DSM43276_01012), lysA_2 (DSM43276_01294).

Cobalamin biosynthesis, cobyrinate a,c-diamide => cobalamin (module M00122, complete in this genome)
1. Cob(II)yrinate a,c diamide <=> Adenosyl cobyrinate a,c diamide. 2 ATP + 2 Cob(II)yrinate a,c diamide + [Reduced NADPH---hemoprotein reductase] <=> 2 Triphosphate + 2 Adenosyl cobyrinate a,c diamide + [Oxidized NADPH---hemoprotein reductase] (R12184, EC 2.5.1.17). Catalysed by cob(I)alamin adenosyltransferase: DSM43276_01316; cob(I)alamin adenosyltransferase: cobO (DSM43276_02948).
2. Adenosyl cobyrinate a,c diamide <=> Adenosyl cobyrinate hexaamide. Adenosyl cobyrinate a,c diamide + 4 L-Glutamine + 4 ATP + 4 H2O <=> Adenosyl cobyrinate hexaamide + 4 L-Glutamate + 4 Orthophosphate + 4 ADP (R05225, EC 6.3.5.10). Catalysed by adenosylcobyric acid synthase: cobQ (DSM43276_02955).
3. Adenosyl cobyrinate hexaamide <=> Adenosyl cobinamide. ATP + Adenosyl cobyrinate hexaamide + (R)-1-Aminopropan-2-ol <=> ADP + Orthophosphate + Adenosyl cobinamide (R07302, EC 6.3.1.10). Catalysed by adenosylcobinamide-phosphate synthase: cbiB (DSM43276_01693).
4. Adenosyl cobinamide <=> Adenosyl cobinamide phosphate. Adenosyl cobinamide + ATP <=> Adenosyl cobinamide phosphate + ADP (R05221, EC 2.7.1.156). Catalysed by adenosylcobinamide kinase / adenosylcobinamide-phosphate guanylyltransferase: cobP (DSM43276_01748). Alternatively: Adenosyl cobinamide + GTP <=> Adenosyl cobinamide phosphate + GDP (R06558, EC 2.7.1.156). Catalysed by adenosylcobinamide kinase / adenosylcobinamide-phosphate guanylyltransferase: cobP.
Alternative to steps 3-4: Adenosyl cobyrinate hexaamide <=> Adenosyl cobinamide phosphate. Adenosyl cobyrinate hexaamide + D-1-Aminopropan-2-ol O-phosphate + ATP <=> Adenosyl cobinamide phosphate + ADP + Orthophosphate (R06529, EC 6.3.1.10). Catalysed by adenosylcobinamide-phosphate synthase: cbiB.
5. Adenosyl cobinamide phosphate <=> Adenosine-GDP-cobinamide. Adenosyl cobinamide phosphate + GTP <=> Adenosine-GDP-cobinamide + Diphosphate (R05222, EC 2.7.7.62). Catalysed by adenosylcobinamide kinase / adenosylcobinamide-phosphate guanylyltransferase: cobP.
6. New starting compound: Dimethylbenzimidazole <=> N1-(5-Phospho-alpha-D-ribosyl)-5,6-dimethylbenzimidazole. Nicotinate D-ribonucleotide + Dimethylbenzimidazole <=> Nicotinate + N1-(5-Phospho-alpha-D-ribosyl)-5,6-dimethylbenzimidazole + H+ (R04148, EC 2.4.2.21). Catalysed by nicotinate-nucleotide--dimethylbenzimidazole phosphoribosyltransferase: cobT (DSM43276_01747).
7. N1-(5-Phospho-alpha-D-ribosyl)-5,6-dimethylbenzimidazole <=> alpha-Ribazole. N1-(5-Phospho-alpha-D-ribosyl)-5,6-dimethylbenzimidazole + H2O <=> alpha-Ribazole + Orthophosphate (R04594, EC 3.1.3.73). Catalysed by ribonuclease H / adenosylcobalamin/alpha-ribazole phosphatase: pspA_1 (DSM43276_01700).
8. Adenosine-GDP-cobinamide + alpha-Ribazole <=> Cobamide coenzyme. Cobamide coenzyme + GMP <=> Adenosine-GDP-cobinamide + alpha-Ribazole (R05223, EC 2.7.8.26). Catalysed by adenosylcobinamide-GDP ribazoletransferase: cobS_2 (DSM43276_01746).

Gluconeogenesis, oxaloacetate => fructose-6P (module M00003, complete in this genome)
1. Oxaloacetate <=> Phosphoenolpyruvate. GTP + Oxaloacetate <=> GDP + Phosphoenolpyruvate + CO2 (R00431, EC 4.1.1.32). Catalysed by phosphoenolpyruvate carboxykinase (GTP): pckG (DSM43276_04349). Alternatively: ITP + Oxaloacetate <=> IDP + Phosphoenolpyruvate + CO2 (R00726, EC 4.1.1.32). Catalysed by phosphoenolpyruvate carboxykinase (GTP): pckG.
2. Phosphoenolpyruvate <=> 2-Phospho-D-glycerate. Reaction R00658 (eno_1, eno_2), as in step 9 of module M00001.
3. 2-Phospho-D-glycerate <=> 3-Phospho-D-glycerate. Reaction R01518 (gpmA), as in step 8 of module M00001.
4. 3-Phospho-D-glycerate <=> 3-Phospho-D-glyceroyl phosphate. Reaction R01512 (pgk), as in step 7 of module M00001.
5. 3-Phospho-D-glyceroyl phosphate <=> D-Glyceraldehyde 3-phosphate. Reaction R01061 (gapA), as in step 6 of module M00001.
6. D-Glyceraldehyde 3-phosphate <=> Glycerone phosphate. Reaction R01015 (tpiA), as in step 5 of module M00001.
7. Glycerone phosphate + D-Glyceraldehyde 3-phosphate <=> D-Fructose 1,6-bisphosphate. Reaction R01068 (fba), as in step 4 of module M00001.
8. D-Fructose 1,6-bisphosphate <=> D-Fructose 6-phosphate. D-Fructose 1,6-bisphosphate + H2O <=> D-Fructose 6-phosphate + Orthophosphate (R00762, EC 3.1.3.11). Catalysed by fructose-1,6-bisphosphatase II: glpX (DSM43276_01112); fructose-bisphosphatase: pspA_3 (DSM43276_03359).

C5 isoprenoid biosynthesis, non-mevalonate pathway (module M00096, complete in this genome)
1. D-Glyceraldehyde 3-phosphate + Pyruvate <=> 1-Deoxy-D-xylulose 5-phosphate. Pyruvate + D-Glyceraldehyde 3-phosphate <=> 1-Deoxy-D-xylulose 5-phosphate + CO2 (R05636, EC 2.2.1.7). Catalysed by 1-deoxy-D-xylulose-5-phosphate synthase: dxs (DSM43276_02770).
2. 1-Deoxy-D-xylulose 5-phosphate <=> 2-C-Methyl-D-erythritol 4-phosphate. 2-C-Methyl-D-erythritol 4-phosphate + NADP+ <=> 1-Deoxy-D-xylulose 5-phosphate + NADPH + H+ (R05688, EC 1.1.1.267). Catalysed by 1-deoxy-D-xylulose-5-phosphate reductoisomerase: dxr (DSM43276_02963).
3. 2-C-Methyl-D-erythritol 4-phosphate <=> 4-(Cytidine 5'-diphospho)-2-C-methyl-D-erythritol. 2-C-Methyl-D-erythritol 4-phosphate + CTP <=> 4-(Cytidine 5'-diphospho)-2-C-methyl-D-erythritol + Diphosphate (R05633, EC 2.7.7.60). Catalysed by 2-C-methyl-D-erythritol 4-phosphate cytidylyltransferase: ispD (DSM43276_00485).
4. 4-(Cytidine 5'-diphospho)-2-C-methyl-D-erythritol <=> 2-Phospho-4-(cytidine 5'-diphospho)-2-C-methyl-D-erythritol. 4-(Cytidine 5'-diphospho)-2-C-methyl-D-erythritol + ATP <=> 2-Phospho-4-(cytidine 5'-diphospho)-2-C-methyl-D-erythritol + ADP (R05634, EC 2.7.1.148). Catalysed by 4-diphosphocytidyl-2-C-methyl-D-erythritol kinase: ispE (DSM43276_00995).
5. 2-Phospho-4-(cytidine 5'-diphospho)-2-C-methyl-D-erythritol <=> 2-C-Methyl-D-erythritol 2,4-cyclodiphosphate. 2-Phospho-4-(cytidine 5'-diphospho)-2-C-methyl-D-erythritol <=> 2-C-Methyl-D-erythritol 2,4-cyclodiphosphate + CMP (R05637, EC 4.6.1.12). Catalysed by 2-C-methyl-D-erythritol 2,4-cyclodiphosphate synthase: ispF (DSM43276_00486).
6. 2-C-Methyl-D-erythritol 2,4-cyclodiphosphate <=> 1-Hydroxy-2-methyl-2-butenyl 4-diphosphate. 2-C-Methyl-D-erythritol 2,4-cyclodiphosphate + 2 Reduced ferredoxin <=> 1-Hydroxy-2-methyl-2-butenyl 4-diphosphate + H2O + 2 Oxidized ferredoxin (R08689, EC 1.17.7.1). Catalysed by (E)-4-hydroxy-3-methylbut-2-enyl-diphosphate synthase: ispG (DSM43276_02961). Alternatively: 1-Hydroxy-2-methyl-2-butenyl 4-diphosphate + H2O + Oxidized flavodoxin <=> 2-C-Methyl-D-erythritol 2,4-cyclodiphosphate + Reduced flavodoxin (R10859, EC 1.17.7.3). Catalysed by (E)-4-hydroxy-3-methylbut-2-enyl-diphosphate synthase: ispG.
7. 1-Hydroxy-2-methyl-2-butenyl 4-diphosphate <=> Isopentenyl diphosphate. 1-Hydroxy-2-methyl-2-butenyl 4-diphosphate + 2 Reduced ferredoxin + 2 H+ <=> Isopentenyl diphosphate + 2 Oxidized ferredoxin + H2O (R05884, EC 1.17.7.4). Catalysed by 4-hydroxy-3-methylbut-2-en-1-yl diphosphate reductase: ispH (DSM43276_01123).
8. Isopentenyl diphosphate <=> Dimethylallyl diphosphate (R01123, EC 5.3.3.2). Catalysed by isopentenyl-diphosphate Delta-isomerase: idi (DSM43276_02857), fni (DSM43276_03033).

Type II polyketide backbone biosynthesis, acyl-CoA + malonyl-CoA => polyketide (module M00778, complete in this genome)
1. Malonyl-CoA <=> 3,5,7,9,11,13,15-Heptaoxo-hexadecanoyl-[acp]. 8 Malonyl-CoA + Acyl-carrier protein <=> 3,5,7,9,11,13,15-Heptaoxo-hexadecanoyl-[acp] + 8 CO2 + 8 CoA (R09258, EC 2.3.1.-). Catalysed by minimal PKS ketosynthase (KS/KS alpha): DSM43276_02543; minimal PKS chain-length factor (CLF/KS beta): DSM43276_02542; minimal PKS acyl carrier protein: DSM43276_02541.
2. 3,5,7,9,11,13,15-Heptaoxo-hexadecanoyl-[acp] <=> 7,9,12-Octaketide intermediate 1 (R09259). Catalysed by minimal PKS ketosynthase (KS/KS alpha): DSM43276_02543; minimal PKS chain-length factor (CLF/KS beta): DSM43276_02542; minimal PKS acyl carrier protein: DSM43276_02541.
3. 7,9,12-Octaketide intermediate 1 <=> 7,9,12-Octaketide intermediate 2. 7,9,12-Octaketide intermediate 1 + NADPH + H+ <=> 7,9,12-Octaketide intermediate 2 + NADP+ (R09262, EC 1.1.1.-). Catalysed by ketoreductase: actIII (DSM43276_02535).
4. 7,9,12-Octaketide intermediate 2 <=> 7,9,12-Octaketide intermediate 3. 7,9,12-Octaketide intermediate 2 <=> 7,9,12-Octaketide intermediate 3 + 2 H2O (R09265, EC 4.2.1.-). Catalysed by aromatase: DSM43276_02540.
5. 7,9,12-Octaketide intermediate 3 <=> Octaketide bicyclic intermediate. 7,9,12-Octaketide intermediate 3 <=> Octaketide bicyclic intermediate + H2O (R09305, EC 4.-.-.-). Catalysed by cyclase: ccrA (DSM43276_02539).
6. From the substrate of step 1: Malonamoyl-[acyl-carrier protein] + Malonyl-CoA <=> 18-Carbamoyl-3,5,7,9,11,13,15,17-octaoxooctadecanoyl-[acp]. Malonamoyl-[acyl-carrier protein] + 8 Malonyl-CoA <=> 18-Carbamoyl-3,5,7,9,11,13,15,17-octaoxooctadecanoyl-[acp] + 8 CO2 + 8 CoA (R11516, EC 2.3.1.260). Catalysed by minimal PKS ketosynthase (KS/KS alpha): DSM43276_02543; minimal PKS chain-length factor (CLF/KS beta): DSM43276_02542; minimal PKS acyl carrier protein: DSM43276_02541.
7. 18-Carbamoyl-3,5,7,9,11,13,15,17-octaoxooctadecanoyl-[acp] <=> C-9 Reduced nonaketamide. 18-Carbamoyl-3,5,7,9,11,13,15,17-octaoxooctadecanoyl-[acp] + NADPH + H+ <=> C-9 Reduced nonaketamide + NADP+ (R06642, EC 1.1.1.-). Catalysed by ketoreductase: actIII.
8. C-9 Reduced nonaketamide <=> Nonaketamide monocyclic intermediate. Reaction R09187. No gene is listed for this step.
9. Nonaketamide monocyclic intermediate <=> Nonaketamide tricyclic intermediate. Reaction R09188. No gene is listed for this step.
10. From the substrate of step 6: Malonyl-CoA <=> 3,5,7,9,11,13,15,17,19-Nonaoxo-eicosanoyl-[acp]. 10 Malonyl-CoA + Acyl-carrier protein <=> 3,5,7,9,11,13,15,17,19-Nonaoxo-eicosanoyl-[acp] + 10 CO2 + 10 CoA (R06643, EC 2.3.1.235, 2.3.1.-). Catalysed by minimal PKS ketosynthase (KS/KS alpha): DSM43276_02543; minimal PKS chain-length factor (CLF/KS beta): DSM43276_02542; minimal PKS acyl carrier protein: DSM43276_02541.
11. 3,5,7,9,11,13,15,17,19-Nonaoxo-eicosanoyl-[acp] <=> 7,9,12-Decaketide intermediate 1. Reaction R09260. No gene is listed for this step.
12. 7,9,12-Decaketide intermediate 1 <=> 7,9,12-Decaketide intermediate 2. 7,9,12-Decaketide intermediate 1 + NADPH + H+ <=> 7,9,12-Decaketide intermediate 2 + NADP+ (R09263, EC 1.1.1.-). Catalysed by ketoreductase: actIII.
13. 7,9,12-Decaketide intermediate 2 <=> 7,9,12-Decaketide intermediate 3. Reaction R09266. No gene is listed for this step.
14. 7,9,12-Decaketide intermediate 3 <=> Deoxynogalonate. Reaction R09325. No gene is listed for this step.
15. From the product of step 10: 3,5,7,9,11,13,15,17,19-Nonaoxo-eicosanoyl-[acp] <=> 7,12-Decaketide intermediate 1. Reaction R09268. No gene is listed for this step.
16. 7,12-Decaketide intermediate 1 <=> Decaketide tricyclic intermediate. Reaction R09350. No gene is listed for this step.
17. From the product of step 10: 3,5,7,9,11,13,15,17,19-Nonaoxo-eicosanoyl-[acp] <=> 9,14-Decaketide intermediate 1. Reaction R09269. No gene is listed for this step.

Heme biosynthesis, bacteria, glutamyl-tRNA => coproporphyrin III => heme (module M00926, complete in this genome)
1. L-Glutamyl-tRNA(Glu) <=> (S)-4-Amino-5-oxopentanoate. L-Glutamyl-tRNA(Glu) + NADPH + H+ <=> (S)-4-Amino-5-oxopentanoate + tRNA(Glu) + NADP+ (R04109, EC 1.2.1.70). Catalysed by glutamyl-tRNA reductase: hemA (DSM43276_03809).
2. (S)-4-Amino-5-oxopentanoate <=> 5-Aminolevulinate. 5-Aminolevulinate <=> (S)-4-Amino-5-oxopentanoate (R02272, EC 5.4.3.8). Catalysed by glutamate-1-semialdehyde 2,1-aminomutase: kat (DSM43276_02331), hemL (DSM43276_03792).
3. 5-Aminolevulinate <=> Porphobilinogen. 2 5-Aminolevulinate <=> Porphobilinogen + 2 H2O (R00036, EC 4.2.1.24). Catalysed by porphobilinogen synthase: hemB (DSM43276_03806).
4. Porphobilinogen <=> Hydroxymethylbilane. 4 Porphobilinogen + H2O <=> Hydroxymethylbilane + 4 Ammonia (R00084, EC 2.5.1.61). Catalysed by hydroxymethylbilane synthase: hemC (DSM43276_03808).
5. Hydroxymethylbilane <=> Uroporphyrinogen III. Hydroxymethylbilane <=> Uroporphyrinogen III + H2O (R03165, EC 4.2.1.75). Catalysed by uroporphyrinogen-III synthase: DSM43276_03345; uroporphyrinogen III methyltransferase / synthase: nasF (DSM43276_03807).
6. Uroporphyrinogen III <=> Coproporphyrinogen III. Uroporphyrinogen III <=> Coproporphyrinogen III + 4 CO2 (R03197, EC 4.1.1.37). Catalysed by uroporphyrinogen decarboxylase: hemE (DSM43276_02766).
7. Coproporphyrinogen III <=> Coproporphyrin III. Coproporphyrinogen III + 3 Oxygen <=> Coproporphyrin III + 3 Hydrogen peroxide (R04178, EC 1.3.3.15). Catalysed by protoporphyrinogen/coproporphyrinogen III oxidase: hemY (DSM43276_02765).
8. Coproporphyrin III <=> Fe-coproporphyrin III. Fe-coproporphyrin III + 2 H+ <=> Coproporphyrin III + Fe2+ (R11329, EC 4.99.1.9). Catalysed by protoporphyrin/coproporphyrin ferrochelatase: hemH (DSM43276_02422).
9. Fe-coproporphyrin III <=> Heme. Fe-coproporphyrin III + 2 Hydrogen peroxide <=> Heme + 2 CO2 + 4 H2O (R11522, EC 1.3.98.5). Catalysed by hydrogen peroxide-dependent heme synthase: DSM43276_02764.

Deoxyribonucleotide biosynthesis, ADP/GDP/CDP/UDP => dATP/dGTP/dCTP/dUTP (module M00053, complete in this genome)
1. ADP <=> dADP. dADP + Thioredoxin disulfide + H2O <=> Thioredoxin + ADP (R02017, EC 1.17.4.1). Catalysed by ribonucleoside-diphosphate reductase alpha chain: nrdE2 (DSM43276_03214); ribonucleoside-diphosphate reductase beta chain: nrdF2 (DSM43276_03193), nrdB (DSM43276_03827).
2. dADP <=> dATP. ATP + dADP <=> ADP + dATP (R01137, EC 2.7.4.6). Catalysed by nucleoside-diphosphate kinase: ndkA (DSM43276_01467).
3. New starting compound: GDP <=> dGDP. dGDP + Thioredoxin disulfide + H2O <=> GDP + Thioredoxin (R02019, EC 1.17.4.1). Catalysed by ribonucleoside-diphosphate reductase alpha chain: nrdE2; ribonucleoside-diphosphate reductase beta chain: nrdF2, nrdB.
4. dGDP <=> dGTP. ATP + dGDP <=> ADP + dGTP (R01857, EC 2.7.4.6). Catalysed by nucleoside-diphosphate kinase: ndkA.
5. New starting compound: CDP <=> dCDP. dCDP + Thioredoxin disulfide + H2O <=> Thioredoxin + CDP (R02024, EC 1.17.4.1). Catalysed by ribonucleoside-diphosphate reductase alpha chain: nrdE2; ribonucleoside-diphosphate reductase beta chain: nrdF2, nrdB.
6. dCDP <=> dCTP. ATP + dCDP <=> ADP + dCTP (R02326, EC 2.7.4.6). Catalysed by nucleoside-diphosphate kinase: ndkA.
